E_coli_HM605 (behzadk/ParaGEM): Methionine Metabolism
Organism: an organism or community that the file does not name
12 reactions and 16 genes.
The model file names no subsystems; reactions are grouped by the subsystem or pathway that their identifiers have in BiGG, VMH, KEGG or MetaCyc, so a group may be only a fragment of its pathway.

- S-Adenosyl-L-homocysteine + H2O <-> Adenosine + L-Homocysteine in the cytosol. Adenosylhomocysteinase (EC 3.3.1.1), no gene assigned.
- 5-Methyltetrahydrofolate + L-Homocysteine -> H+ + L-Methionine + 5,6,7,8-Tetrahydrofolate in the cytosol. Methionine synthase (EC 2.1.1.13), encoded by EIL80946_1 or EIL81450_1.
- ATP + H2O + L-Methionine -> S-Adenosyl-L-methionine + Phosphate + Diphosphate in the cytosol. Methionine adenosyltransferase (EC 2.5.1.6), encoded by EIL78332_1 or EIL81665_1.
- 5-Methyltetrahydrofolate + L-Homocysteine -> L-Methionine + 5,6,7,8-Tetrahydrofolate in the cytosol. METS (EC 2.1.1.13), encoded by EIL80946_1 or EIL81450_1.
- S-Adenosyl-L-homocysteine + H2O -> Adenine + S-Ribosyl-L-homocysteine in the cytosol. S-adenosylhomocysteine nucleosidase (EC 3.2.2.9), encoded by EIL82515_1.
- S-Ribosyl-L-homocysteine -> 4,5-dihydroxy-2,3-pentanedione + L-Homocysteine in the cytosol. S-ribosylhomocysteine cleavage enzyme (EC 4.4.1.21), encoded by EIL77598_1.
- 4,5-dihydroxy-2,3-pentanedione -> H2O + 4-hydroxy-5-methyl-3(2H)-furanone in the cytosol. 4,5-dihydroxy-2,3-pentanedione cyclization (spontaneous), spontaneous (no gene).
- L-Homoserine + Succinyl-CoA -> CoA + O-Succinyl-L-homoserine in the cytosol. Homoserine O-succinyltransferase (EC 2.3.1.46), encoded by EIL81454_1.
- L-Cysteine + O-Succinyl-L-homoserine -> L-Cystathionine + H+ + Succinate in the cytosol. O-succinylhomoserine lyase (L-cysteine) (EC 2.5.1.48), encoded by EIL79152_1.
- L-Cystathionine + H2O -> L-Homocysteine + Ammonium + Pyruvate in the cytosol. Cystathionine b-lyase (EC 4.4.1.8), encoded by EIL72848_1 or EIL73836_1 or EIL78010_1.
- L-Methionine Sulfoxide + Reduced thioredoxin -> H2O + L-Methionine + Oxidized thioredoxin in the cytosol. L-methionine-S-oxide reductase (EC 1.8.4.14), encoded by (EIL70619_1 and EIL79807_1) or (EIL70619_1 and EIL81924_1) or (EIL79807_1 and EIL80898_1) or (EIL80898_1 and EIL81924_1).
- L-methionine-R-sulfoxide + Reduced thioredoxin -> H2O + L-Methionine + Oxidized thioredoxin in the cytosol. L-methionine-R-sulfoxide reductase (EC 1.8.4.14), encoded by (EIL70619_1 and EIL72560_1) or (EIL72560_1 and EIL80898_1).

Genes: EIL82515_1, EIL72848_1, EIL73836_1, EIL78010_1, EIL81454_1, EIL78332_1, EIL81665_1, EIL80946_1, EIL81450_1, EIL70619_1, EIL79807_1, EIL81924_1, EIL80898_1, EIL72560_1, EIL77598_1, EIL79152_1